Lysine biosynthesis - Bradyrhizobium sp. BWA-3-5
KEGG pathway brab00300
Organism: Bradyrhizobium sp. BWA-3-5 (Prokaryotes > Bacteria > Alphaproteobacteria > Bradyrhizobium)
Projected from a reference pathway through KEGG orthologs, so not all of it need apply to this organism.
Only part of this genome's gene assignments is listed here.
Class: Metabolism > Amino acid metabolism

Lysine biosynthesis, succinyl-DAP pathway, aspartate => lysine (module M00016, complete in this genome)
Step 1: L-Aspartate => 4-Phospho-L-aspartate. Reaction R00480.
Step 2: 4-Phospho-L-aspartate => L-Aspartate 4-semialdehyde. Reaction R02291.
Step 3: L-Aspartate 4-semialdehyde => (2S,4S)-4-Hydroxy-2,3,4,5-tetrahydrodipicolinate. Reaction R10147.
Step 4: (2S,4S)-4-Hydroxy-2,3,4,5-tetrahydrodipicolinate => 2,3,4,5-Tetrahydrodipicolinate. 2,3,4,5-Tetrahydrodipicolinate + NAD+ + H2O <=> (2S,4S)-4-Hydroxy-2,3,4,5-tetrahydrodipicolinate + NADH + H+ (R04198, EC 1.17.1.8). Catalysed by 4-hydroxy-tetrahydrodipicolinate reductase: dapB (RX331_00735). Alternatively: 2,3,4,5-Tetrahydrodipicolinate + NADP+ + H2O <=> (2S,4S)-4-Hydroxy-2,3,4,5-tetrahydrodipicolinate + NADPH + H+ (R04199, EC 1.17.1.8). Catalysed by 4-hydroxy-tetrahydrodipicolinate reductase: dapB.
Step 5: 2,3,4,5-Tetrahydrodipicolinate => N-Succinyl-2-L-amino-6-oxoheptanedioate. Succinyl-CoA + 2,3,4,5-Tetrahydrodipicolinate + H2O <=> CoA + N-Succinyl-2-L-amino-6-oxoheptanedioate (R04365, EC 2.3.1.117). Catalysed by 2,3,4,5-tetrahydropyridine-2,6-dicarboxylate N-succinyltransferase: dapD (RX331_36150).
Step 6: N-Succinyl-2-L-amino-6-oxoheptanedioate <=> N-Succinyl-LL-2,6-diaminoheptanedioate. N-Succinyl-LL-2,6-diaminoheptanedioate + 2-Oxoglutarate <=> N-Succinyl-2-L-amino-6-oxoheptanedioate + L-Glutamate (R04475, EC 2.6.1.17). Catalysed by acetylornithine/N-succinyldiaminopimelate aminotransferase: RX331_03245.
Step 7: N-Succinyl-LL-2,6-diaminoheptanedioate => LL-2,6-Diaminoheptanedioate. N-Succinyl-LL-2,6-diaminoheptanedioate + H2O <=> Succinate + LL-2,6-Diaminoheptanedioate (R02734, EC 3.5.1.18). Catalysed by succinyl-diaminopimelate desuccinylase: dapE (RX331_36155).
Step 8: LL-2,6-Diaminoheptanedioate <=> meso-2,6-Diaminoheptanedioate (R02735, EC 5.1.1.7). Catalysed by diaminopimelate epimerase: dapF (RX331_01795).
Step 9: meso-2,6-Diaminoheptanedioate => L-Lysine. meso-2,6-Diaminoheptanedioate <=> L-Lysine + CO2 (R00451, EC 4.1.1.20). Catalysed by diaminopimelate decarboxylase: lysA (RX331_04600).

Further reactions
* UDP-N-acetylmuramoyl-L-alanyl-gamma-D-glutamyl-meso-2,6-diaminopimelate => UDP-N-acetylmuramoyl-L-alanyl-D-glutamyl-6-carboxy-L-lysyl-D-alanyl-D-alanine. ATP + UDP-N-acetylmuramoyl-L-alanyl-gamma-D-glutamyl-meso-2,6-diaminopimelate + D-Alanyl-D-alanine <=> ADP + Orthophosphate + UDP-N-acetylmuramoyl-L-alanyl-D-glutamyl-6-carboxy-L-lysyl-D-alanyl-D-alanine (R04617, EC 6.3.2.10). Catalysed by UDP-N-acetylmuramoyl-tripeptide--D-alanyl-D-alanine ligase: murF (RX331_08065).
* L-Homoserine <=> L-Aspartate 4-semialdehyde. L-Homoserine + NAD+ <=> L-Aspartate 4-semialdehyde + NADH + H+ (R01773, EC 1.1.1.3). Catalysed by homoserine dehydrogenase: RX331_20215.
* L-Homoserine <=> L-Aspartate 4-semialdehyde. L-Homoserine + NADP+ <=> L-Aspartate 4-semialdehyde + NADPH + H+ (R01775, EC 1.1.1.3). Catalysed by homoserine dehydrogenase: RX331_20215.

Modules complete in this genome
* Lysine biosynthesis, succinyl-DAP pathway, aspartate => lysine (M00016)
